Haemophilus influenzae Rd KW20 (ModelSEED/ProjectNotebooks): Glycolysis / Gluconeogenesis
Organism: Haemophilus influenzae Rd KW20
14 reactions and 14 genes.
The model file names no subsystems; reactions are grouped by the subsystem or pathway that their identifiers have in BiGG, VMH, KEGG or MetaCyc, so a group may be only a fragment of its pathway.

reaction | equation | compartment | EC | gene rule | PMID
rxn00704: alpha-D-Glucose 1-phosphate 1,6-phosphomutase | Glucose-1-phosphate <-> D-glucose-6-phosphate | cytosol | 5.4.2.2, 5.4.2.5 | GAP | -
rxn01977: alpha-D-Glucose 6-phosphate ketol-isomerase | D-glucose-6-phosphate <-> beta-D-Glucose 6-phosphate | cytosol | 5.1.3.15, 5.3.1.9 | peg_1498 | -
rxn02380: beta-D-Glucose 6-phosphate ketol-isomerase | beta-D-Glucose 6-phosphate <-> D-fructose-6-phosphate | cytosol | 5.3.1.9 | peg_1498 | -
rxn00781: D-Glyceraldehyde-3-phosphate:NAD+ oxidoreductase(phosphorylating) | NAD + Phosphate + Glyceraldehyde3-phosphate <-> NADH + 1,3-Bisphospho-D-glycerate | cytosol | 1.2.1.12, 1.2.1.59 | peg_1 | -
rxn01100: ATP:3-phospho-D-glycerate 1-phosphotransferase | ATP + H+ + 3-Phosphoglycerate <-> ADP + 1,3-Bisphospho-D-glycerate | cytosol | 2.7.2.3 | peg_496 | -
rxn01871: acetyl-CoA:enzyme N6-(dihydrolipoyl)lysine S-acetyltransferase | Acetyl-CoA + Dihydrolipoamide <-> S-Acetyldihydrolipoamide + CoA | cytosol | 2.3.1.12 | peg_1178 | -
rxn02342: 2-(alpha-Hydroxyethyl)thiamine diphosphate:lipoamide | Lipoamide + 2-Hydroxyethyl-ThPP <-> S-Acetyldihydrolipoamide + TPP | cytosol | 1.2.4.1 | peg_1179 | -
rxn00011: pyruvate:thiamin diphosphate acetaldehydetransferase | TPP + H+ + Pyruvate -> CO2 + 2-Hydroxyethyl-ThPP | cytosol | 1.2.4.1, 2.2.1.6, 4.1.1.1 | peg_1179 or peg_1505 or peg_1504 | -
rxn00747: D-Glyceraldehyde-3-phosphate ketol-isomerase | Glyceraldehyde3-phosphate <-> Glycerone-phosphate | cytosol | 5.3.1.1 | peg_648 | -
rxn00148: ATP:pyruvate O2-phosphotransferase | ATP + Pyruvate <-> Phosphoenolpyruvate + ADP | cytosol | 2.7.1.40 | peg_1495 | -
rxn00459: 2-Phospho-D-glycerate hydro-lyase | 2-Phospho-D-glycerate <-> H2O + Phosphoenolpyruvate | cytosol | 4.2.1.11 | peg_898 | -
rxn01106: 2-Phospho-D-glycerate 2,3-phosphomutase | 2-Phospho-D-glycerate <-> 3-Phosphoglycerate | cytosol | 5.4.2.1, 5.4.2.11, 5.4.2.12 | peg_725 | -
rxn00247: ATP:oxaloacetate carboxy-lyase (transphosphorylating) | Oxaloacetate + ATP + H+ -> Phosphoenolpyruvate + CO2 + ADP | cytosol | 4.1.1.49 | peg_777 | -
rxn01171: alpha-D-Glucose 1-epimerase | D-Glucose <-> beta-D-Glucose | cytosol | 5.1.3.3 | peg_786 | -

Genes: GAP, peg_1, peg_1178, peg_648, peg_1495, peg_1179, peg_1498, peg_898, peg_1505, peg_1504, peg_496, peg_725, peg_777, peg_786